A KEGG organism pathway
Organism: Candidatus Pelagibacter sp. RS39 (Prokaryotes > Bacteria > Alphaproteobacteria > Pelagibacter)
The steps and any description are KEGG's general ones. This genome's genes are matched to them by orthology.
Only part of this genome's gene assignments is listed here.

Interactions and regulation (reference wiring, genes placed by orthology)
Potassium cation is linked to B5L73_05605 [envZ] (relation type not given).

Genes
B5L73_05605: two-component sensor histidine kinase [K07638; EC 2.7.13.3]
B5L73_02900: C4-dicarboxylate ABC transporter permease [K11689]
B5L73_00980: two-component sensor histidine kinase [K15011; EC 2.7.13.3]

This pathway is Two-component system - Candidatus Pelagibacter sp. RS39.
KEGG pathway pela02020
Class: Environmental Information Processing > Signal transduction
